One subsystem of P1_F1 (Mvgnu/glyclact), a genome-scale metabolic model of an organism or community that the file does not name: 3 reactions and 1 gene.
The model file names no subsystems; reactions are grouped by the subsystem or pathway that their identifiers have in BiGG, VMH, KEGG or MetaCyc, so a group may be only a fragment of its pathway.

1. GDOCBIK
   Adenosyl cobinamide + GTP ⇌ Adenosyl cobinamide phosphate + GDP + H+  (cytosol)

2. SAMU3
   S-Adenosyl-L-methionine + 7 H+ + Uroporphyrinogen III → S-Adenosyl-L-homocysteine + Precorrin-1  (cytosol)
   Genes: AFOLCCFP_00426

3. ALMPC
   S-Adenosyl-L-methionine + Precorrin-1 → S-Adenosyl-L-homocysteine + Dihydrosirohydrochlorin + 8 H+  (cytosol)
   Genes: AFOLCCFP_00426

Subsystem: Vitamin B12 and protoheme metabolism